One subsystem of AGORA2 Streptococcus pneumoniae GA02254, a genome-scale metabolic model of Streptococcus pneumoniae GA02254, version 2.01: 8 reactions and 11 genes.

- chorismate + L-glutamine -> anthranilate + L-glutamate + H+ + Pyruvate in the cytosol. anthranilate synthase (EC 4.1.3.27), encoded by 760742.3.1831_2.peg or 760742.3.1832_1.peg. MetaNetX MNXR32743.
- anthranilate + 5-Phospho-alpha-D-ribose 1-diphosphate -> Diphosphate + N-(5-Phospho-D-ribosyl)anthranilate in the cytosol. anthranilate phosphoribosyltransferase (EC 2.4.2.18), encoded by 760742.3.1830_5.peg. MetaNetX MNXR68365.
- N-(5-Phospho-D-ribosyl)anthranilate <-> 1-(2-Carboxyphenylamino)-1-deoxy-D-ribulose 5-phosphate in the cytosol. phosphoribosylanthranilate isomerase (EC 5.3.1.24), encoded by 760742.3.1828_6.peg. MetaNetX MNXR4422.
- 1-(2-Carboxyphenylamino)-1-deoxy-D-ribulose 5-phosphate + H+ -> C-(3-Indolyl)-glycerol 3-phosphate + CO2 + H2O in the cytosol. indole-3-glycerol-phosphate synthase (EC 4.1.1.48), encoded by 760742.3.1829_9.peg. MetaNetX MNXR3091.
- C-(3-Indolyl)-glycerol 3-phosphate + L-serine -> Glyceraldehyde 3-phosphate + H2O + L-tryptophan in the cytosol. tryptophan synthase (indoleglycerol phosphate) (EC 4.2.1.20), encoded by 760742.3.1826_10.peg or 760742.3.1827_11.peg. MetaNetX MNXR7565.
- C-(3-Indolyl)-glycerol 3-phosphate <-> Glyceraldehyde 3-phosphate + Indole in the cytosol. (1S,2R)-1-C-(indol-3-yl)glycerol 3-phosphate (EC 4.2.1.20), encoded by SPAR1_RS12350 and SPAR1_RS12345. MetaNetX MNXR9546.
- Indole + L-serine -> H2O + L-tryptophan in the cytosol. tryptophan synthase (indole) (EC 4.2.1.122, 4.2.1.20), encoded by SPAR1_RS12345 and SPAR1_RS12350.
- chorismate + Ammonium -> anthranilate + H2O + H+ + Pyruvate in the cytosol. anthranilate synthase 2 (EC 4.1.3.27), encoded by SPAR1_RS12370 and SPAR1_RS12375. MetaNetX MNXR81688.

Subsystem: Tryptophan metabolism